Path2Models BMID000000141366: Porphyrin and chlorophyll metabolism
Organism: Staphylococcus saprophyticus subsp. saprophyticus (strain ATCC 15305 / DSM 20229)
19 reactions and 16 genes.
The model assigns no subsystems; reactions are grouped by the KEGG pathway of their KEGG reaction, so a group may be only a fragment of its pathway. Arrows are two-way because the pipeline did not curate directions.

1. protoheme IX farnesyltransferase, EC 2.5.1.-
   H2O + heme b + Farnesyl diphosphate <-> diphosphate(3-) + ferroheme o  (intracellular)
   Genes: cyoE

2. R07412
   ferroheme o <-> heme a  (intracellular)
   Genes: SSP_RS08430

3. L-glutamate:tRNA(Glu) ligase (AMP-forming), EC 6.1.1.17, 6.1.1.24
   ATP + L-glutamate + tRNA(Glu) <-> diphosphate(3-) + AMP + L-glutamyl-tRNA(Glu)  (intracellular)
   Genes: gltX

4. L-glutamate-semialdehyde: NADP+ oxidoreductase(L-glutamyl-tRNA(Glu)-forming), EC 1.2.1.70
   H(+) + NADPH + L-glutamyl-tRNA(Glu) <-> (S)-4-amino-5-oxopentanoic acid zwitterion + NADP(+) + tRNA(Glu)  (intracellular)
   Genes: hemA

5. (S)-4-Amino-5-oxopentanoate 4,5-aminomutase, EC 5.4.3.8
   5-aminolevulinate <-> (S)-4-amino-5-oxopentanoic acid zwitterion  (intracellular)
   Genes: SSP_RS04605 or hemL

6. protoheme ferro-lyase (protoporphyrin-forming), EC 4.99.1.1
   2 H(+) + heme b <-> Fe(2+) + Protoporphyrin  (intracellular)
   Genes: hemH

7. Fe(II):oxygen oxidoreductase, EC 1.16.3.1
   4 H(+) + 4 Fe(2+) + dioxygen <-> 4 Fe(3+) + 2 H2O  (intracellular)
   Genes: SSP_RS04455

8. S-Adenosyl-L-methionine:uroporphyrin-III C-methyltransferase, EC 4.99.1.4
   H(+) + 2 H(+) + siroheme <-> Fe(2+) + sirohydrochlorin  (intracellular)
   Genes: SSP_RS12070

9. S-Adenosyl-L-methionine:uroporphyrin-III C-methyltransferase, EC 1.3.1.76, 2.1.1.107
   H(+) + NADH(2-) + sirohydrochlorin <-> NAD(+) + dihydrosirohydrochlorin  (intracellular)
   Genes: SSP_RS12070

10. S-adenosyl-L-methionine:uroporphyrin-III C-methyltransferase, EC 2.1.1.107
   H(+) + 2 S-adenosyl-L-homocysteine + dihydrosirohydrochlorin <-> 2 S-adenosyl-L-methionine + uroporphyrinogen III(8-)  (intracellular)
   Genes: cobA

11. coproporphyrinogen-III:S-adenosyl-L-methionine oxidoreductase(decarboxylating), EC 1.3.99.22
   2 CO(2) + 2 5'-deoxyadenosine + protoporphyrinogen(2-) + 2 L-methionine zwitterion <-> 2 S-adenosyl-L-methionine + coproporphyrinogen III(4-)  (intracellular)
   Genes: hemW

12. Uroporphyrinogen-III carboxy-lyase, EC 4.1.1.37
   4 H(+) + uroporphyrinogen III(8-) <-> 4 CO(2) + coproporphyrinogen III(4-)  (intracellular)
   Genes: hemE

13. Uroporphyrinogen I carboxy-lyase, EC 4.1.1.37
   4 H(+) + uroporphyrinogen I <-> 4 CO(2) + coproporphyrinogen I  (intracellular)
   Genes: hemE

14. Coproporphyrinogen:oxygen oxidoreductase(decarboxylating), EC 1.3.3.3
   2 H(+) + dioxygen + coproporphyrinogen III(4-) <-> 2 CO(2) + 2 H2O + protoporphyrinogen(2-)  (intracellular)
   Genes: hemW

15. protoporphyrinogen-IX:oxygen oxidoreductase, EC 1.3.3.4
   3 hydrogen peroxide + Protoporphyrin <-> protoporphyrinogen(2-) + 3 dioxygen  (intracellular)
   Genes: hemY

16. protoporphyrinogen IX:menaquinone oxidoreductase, EC 1.3.5.3
   Protoporphyrin + 3 Menaquinol <-> protoporphyrinogen(2-) + 3 Menaquinone  (intracellular)
   Genes: hemY

17. Hydroxymethylbilane hydro-lyase(cyclizing), EC 4.2.1.75
   H2O + uroporphyrinogen III(8-) <-> preuroporphyrinogen(8-)  (intracellular)
   Genes: SSP_RS05605

18. porphobilinogen:(4-[2-carboxyethyl]-3-[carboxymethyl]pyrrol-2-yl)methyltransferase (hydrolysing), EC 2.5.1.61, 4.2.1.24, 4.3.1.8
   H2O + 4 porphobilinogen(1-) <-> 4 NH4(+) + preuroporphyrinogen(8-)  (intracellular)
   Genes: hemC

19. 5-aminolevulinate hydro-lyase (adding 5-aminolevulinate and cyclizing; porphobilinogen-forming), EC 4.2.1.24
   H(+) + 2 H2O + porphobilinogen(1-) <-> 2 5-aminolevulinate  (intracellular)
   Genes: hemB

Genes: hemW, cyoE, hemH, SSP_RS04455, hemY, hemE, SSP_RS05605, cobA, hemC, hemB, SSP_RS04605, hemL, hemA, SSP_RS12070, SSP_RS08430, gltX